1896974.0 (lanl/friendlyNets): Valine, leucine and isoleucine degradation
Organism: Bacteroides sp. 43_108
5 reactions and 4 genes.
The model file names no subsystems; reactions are grouped by the subsystem or pathway that their identifiers have in BiGG, VMH, KEGG or MetaCyc, so a group may be only a fragment of its pathway.

1. L-Isoleucine:2-oxoglutarate aminotransferase, EC 2.6.1.42
   L-Isoleucine + 2-Oxoglutarate <=> 3MOP + L-Glutamate  (cytosol)
   Genes: OKZ19317.1

2. L-Valine:2-oxoglutarate aminotransferase, EC 2.6.1.42, 2.6.1.6
   L-Valine + 2-Oxoglutarate <=> L-Glutamate + 3-Methyl-2-oxobutanoate  (cytosol)
   Genes: OKZ19317.1

3. L-Leucine:2-oxoglutarate aminotransferase, EC 2.6.1.42, 2.6.1.6, 2.6.1.67
   2-Oxoglutarate + L-Leucine <=> 4MOP + L-Glutamate  (cytosol)
   Genes: OKZ19317.1

4. Methylmalonyl-CoA epimerase, EC 5.1.99.1
   L-methylmalonyl-CoA <=> D-methylmalonyl-CoA  (cytosol)
   Genes: OKZ23862.1

5. (R)-Methylmalonyl-CoA CoA-carbonylmutase, EC 5.4.99.2
   L-methylmalonyl-CoA <=> Succinyl-CoA  (cytosol)
   Genes: OKZ24180.1 or OKZ24179.1

Genes: OKZ19317.1, OKZ23862.1, OKZ24180.1, OKZ24179.1